One subsystem of JX_bin_12_pep (JianfengLiu1/Biohydrogen_GEMs_iMeta), a genome-scale metabolic model of an organism or community that the file does not name: 30 reactions and 6 genes.
The model file names no subsystems; reactions are grouped by the subsystem or pathway that their identifiers have in BiGG, VMH, KEGG or MetaCyc, so a group may be only a fragment of its pathway.

- O-Acetyl-L-serine + Reduced thioredoxin + Thiosulfate → Acetate + L-Cysteine + Sulfite + Oxidized thioredoxin + H+ in the cytosol. O3-Acetyl-L-serine acetate-lyase (adding hydrogen sulfide), encoded by JX_bin_12_GM000497.
- Gly-Cys + H2O ⇌ L-Cysteine + Glycine + H+ in the cytosol. Gly-Cys aminopeptidase, encoded by JX_bin_12_GM000038.
- Gly asn L + H2O ⇌ L-Asparagine + Glycine in the cytosol. Aminopeptidase, encoded by JX_bin_12_GM000038.
- Gly asp L + H2O ⇌ L-Aspartate + Glycine in the cytosol. Aminopeptidase, encoded by JX_bin_12_GM000038.
- Ala L asp L + H2O ⇌ L-Alanine + L-Aspartate in the cytosol. Aminopeptidase, encoded by JX_bin_12_GM000038.
- Ala-Gln + H2O ⇌ L-Alanine + L-Glutamine in the cytosol. Aminopeptidase, encoded by JX_bin_12_GM000038.
- H2O + H+ + Met L ala L C8H16N2O3S ⇌ L-Alanine + L-Methionine in the cytosol. Aminopeptidase, encoded by JX_bin_12_GM000038.
- Ala-L-Thr-L + H2O ⇌ L-Alanine + L-Threonine in the cytosol. Aminopeptidase, encoded by JX_bin_12_GM000038.
- L-alanylglycine + H2O ⇌ L-Alanine + Glycine in the cytosol. Aminopeptidase, encoded by JX_bin_12_GM000038.
- Ala L glu L + H2O ⇌ L-Alanine + L-Glutamate in the cytosol. Aminopeptidase, encoded by JX_bin_12_GM000038.
- Ala-Leu + H2O ⇌ L-Alanine + L-Leucine in the cytosol. Aminopeptidase, encoded by JX_bin_12_GM000038.
- Ala-His + H2O ⇌ L-Alanine + L-Histidine in the cytosol. Aminopeptidase, encoded by JX_bin_12_GM000038.
- Gly-Leu + H2O ⇌ Glycine + L-Leucine + H+ in the cytosol. Gly-Leu aminopeptidase, encoded by JX_bin_12_GM000038.
- Gly-Gln + H2O ⇌ L-Glutamine + Glycine in the cytosol. Aminopeptidase, encoded by JX_bin_12_GM000038.
- 2 ATP + L-Glutamine + H2O + Bicarbonate → 2 ADP + Carbamoyl phosphate + L-Glutamate + 2 H+ + Phosphate in the cytosol. Carbamoyl-phosphate synthase (glutamine-hydrolysing), encoded by JX_bin_12_GM001725.
- Gly glu L + H2O ⇌ L-Glutamate + Glycine in the cytosol. Aminopeptidase, encoded by JX_bin_12_GM000038.
- N2-Acetyl-L-ornithine + L-Glutamate ⇌ N-Acetyl-L-glutamate + Ornithine in the cytosol. Ornithine transacetylase (EC 2.3.1.35), encoded by JX_bin_12_GM001414. Rhea 15349, 15350; KEGG R02282; MetaNetX MNXR102221.
- Gly-Met + H2O ⇌ Glycine + L-Methionine in the cytosol. Aminopeptidase, encoded by JX_bin_12_GM000038.
- Gly-Phe + H2O ⇌ Glycine + L-Phenylalanine + H+ in the cytosol. Gly-Phe aminopeptidase, encoded by JX_bin_12_GM000038.
- Gly-Tyr + H2O ⇌ Glycine + L-Tyrosine + H+ in the cytosol. Gly-Try aminopeptidase, encoded by JX_bin_12_GM000038.
- H2O + L-Threonine O-3-phosphate ⇌ Phosphate + L-Threonine in the cytosol. Phospho-threonine phosphatase, encoded by JX_bin_12_GM000123.
- Gly pro L C7H12N2O3 + H2O → Glycine + H+ + L-Proline in the cytosol. Aminopeptidase, encoded by JX_bin_12_GM000038.
- H2O + Proline-histidine-glutamine tripeptide → L-Glutamate + L-Histidine + L-Proline in the cytosol. Aminopeptidase, encoded by JX_bin_12_GM000038.
- H2O + Lysine-glutamine-glycine tripeptide → L-Glutamate + Glycine + L-Lysine in the cytosol. Aminopeptidase, encoded by JX_bin_12_GM000038.
- Glycine-glycine-glutamine tripeptide + H2O → L-Glutamine + 2 Glycine in the cytosol. Aminopeptidase, encoded by JX_bin_12_GM000038.
- H2O + Serine-glutamine-glycine tripeptide → L-Glutamate + Glycine + L-Serine in the cytosol. Aminopeptidase, encoded by JX_bin_12_GM000038.
- H2O + L-Histidinol phosphate → L-Histidinol + Phosphate in the cytosol. Histidinol-phosphatase, no gene assigned.
- ATP + L-Homoserine → ADP + O-Phospho-L-homoserine + H+ in the cytosol. Homoserine kinase, no gene assigned.
- S-Adenosyl-L-homocysteine + H+ + 5 Methyltetrahydropteroyltri L glutamate C25H36N8O12 ⇌ S-Adenosyl-L-methionine + Tetrahydropteroyltri L glutamate C24H34N8O12 in the cytosol. 5-methyltetrahydropteroyltriglutamate methyltransferase, no gene assigned.
- H2O + 1-(5-Phosphoribosyl)-ATP → Diphosphate + 1-(5-Phosphoribosyl)-AMP + H+ in the cytosol. Phosphoribosyl-ATP pyrophosphatase, encoded by JX_bin_12_GM001296.

Genes: JX_bin_12_GM000497, JX_bin_12_GM000038, JX_bin_12_GM001725, JX_bin_12_GM001414, JX_bin_12_GM001296, JX_bin_12_GM000123

Subsystem: Amino Acid Metabolism